Inositol phosphate metabolism in [Clostridium] hylemonae
Subsystem of 89153.9 (emmamglass/ProbioticsAndWomensHealth), a genome-scale metabolic model of [Clostridium] hylemonae. It holds 3 reactions and 8 genes.
The model file names no subsystems; reactions are grouped by the subsystem or pathway that their identifiers have in BiGG, VMH, KEGG or MetaCyc, so a group may be only a fragment of its pathway.
Gene identifiers with a prefix, such as cbn:CbC4_1946, appear to be sequence matches in KEGG and can belong to other species.

- (+)-chiro-inositol + NAD <=> (2R,3R,4S,5S,6R)-2,3,4,5,6-pentahydroxycyclohexanone + NADH + H+ in the cytosol. D-Chiro-Inositol:Nad+ Oxidoreductase (EC 1.1.1.18, 1.1.1.369), encoded by cbn:CbC4_1946 or bst:GYO_3018 or bprl:CL2_16460 or pow:IJ21_27580 or apag:EIA51_01755 or tpe:Tpen_1013.
- (2R,3R,4S,5S,6R)-2,3,4,5,6-pentahydroxycyclohexanone <=> 2-Inosose in the cytosol. 2,4,6/3,5-pentahydroxycyclohexanone 2-isomerase (EC 5.3.99.-, 5.3.99.11), encoded by phy:AJ81_01115.
- 5-Dehydro-2-deoxy-D-gluconate + ATP <=> DKHP + ADP + H+ in the cytosol. ATP:5-dehydro-2-deoxy-D-gluconate 6-phosphotransferase (EC 2.7.1.92), encoded by arf:AR1Y2_1104.